AUG25_reduced_model_CF_ZeLa_P4_Bio147 (LewisLabUCSD/iCHO3K): GLYCEROPHOSPHOLIPID METABOLISM
Organism: an organism or community that the file does not name
66 reactions and 115 genes.

1. glycerol kinase (GLYKm), EC 2.7.1.30
   atp c10h12n5o13p3 + glycerol -> H+ + adp c10h12n5o10p2 + glycerol 3-phosphate  (mitochondrion)
   Genes: Gk5

2. CDP-Diacylglycerol-Glycerol-3-Phosphate 3-Phosphatidyltransferase (HMR_0582)
   glycerol 3-phosphate + cytidine-5'-diphosphate-diacylglycerol -> H+ + cmp c9h12n3o8p + phosphatidyl glycerol phosphate  (mitochondrion)
   Genes: Pgs1

3. glycerol-3-phosphate acyltransferase (GPAMm)
   glycerol 3-phosphate + rtotalcoa -> CoA + lysophosphatidic acid  (mitochondrion)
   Genes: Gpam or Gpat2

4. 1-acylglycerol-3-phosphate O-acyltransferase 1 (AGPAT1m)
   rtotal2coa + lysophosphatidic acid -> CoA + phosphatidate(2-)  (mitochondrion)
   Genes: Agpat5 or Gpat2 or Agpat4 or Abhd5 or Mboat2 or Gpat3 or Agpat2 or Agpat1 or Agpat5 or Agpat3 or Lclat1

5. phosphatidate cytidylyltransferase (CDSm)
   H+ + ctp c9h12n3o14p3 + phosphatidate(2-) -> diphosphate + cytidine-5'-diphosphate-diacylglycerol  (mitochondrion)
   Genes: Cds1 or Cds2

6. CDP-Diacylglycerol:Phosphatidylglycerol 3-Phosphatidyltransferase (HMR_0586)
   cytidine-5'-diphosphate-diacylglycerol + phosphatidylglycerol(1-) -> H+ + cmp c9h12n3o8p + cardiolipin  (mitochondrion)
   Genes: Crls1

7. Formate Dehydrogenase (HMR_0703)
   2 H+ + 2 NADPH + palmitoyl-coa (n-c16:0coa) -> CoA + 2 NADP+ + hexadecanol  (peroxisome)
   Genes: LOC100758702 or Far1

8. 1-Acyl-Glycerone-3-Phosphate:Long-Chain-Alcohol O-3-Phospho-2-Oxopropanyltransferase (HMR_7594)
   Dihydroxyacetone phosphate acyl ester + hexadecanol -> hexadecanoate (n-c16:0) + o-alkylglycerone phosphate(2-)  (peroxisome)
   Genes: Agps

9. ATP:Glycerone Phosphotransferase (HMR_7755)
   atp c10h12n5o13p3 + dihydroxyacetone -> H+ + adp c10h12n5o10p2 + dihydroxyacetone phosphate  (extracellular space)
   Genes: Tkfc

10. Phosphatidylserine decarboxylase (PSDm)
   H+ + phosphatidylserine -> co2 + phosphatidylethanolamine  (mitochondrion)
   Genes: Pisd

11. phosphatidylethanolamine N-methyltransferase (PETOHMm)
   3 s-adenosyl-l-methionine + phosphatidylethanolamine -> 3 H+ + 3 s-adenosyl-l-homocysteine + phosphatidylcholine  (mitochondrion)
   Genes: Pemt

12. choline phosphatase (PCHOLPm)
   h2o + phosphatidylcholine -> H+ + choline c5h14no + phosphatidate(2-)  (mitochondrion)
   Genes: Pld1

13. Alcohol Dehydrogenase (NADP+) (RE2911C)
   NADPH + Dihydroxyacetone phosphate acyl ester -> H+ + NADP+ + lysophosphatidic acid  (cytosol)
   Genes: Akr1a1

14. Acylglycerol kinase (AGKm)
   atp c10h12n5o13p3 + Diacylglycerol -> H+ + adp c10h12n5o10p2 + phosphatidate(2-)  (mitochondrion)
   Genes: Agk

15. Beta-Galactosidase, Lysosomal (BGAL1l)
   h2o + ganglioside gm1 -> d-galactose + n-acetyl-beta-d-galactosaminyl-(1->4)-[alpha-n-acetylneuraminosyl-(2->3)]-beta-d-galactosyl-beta-d-glucosyl-(1<->1)-ceramide anion  (lysosome)
   Genes: (Ctsa and Glb1 and Galns and Neu1 and Psap) or (Ctsa and Glb1 and Galns and Neu1 and Gm2a) or (Ctsa and Glb1 and Psap) or (Ctsa and Glb1 and Gm2a)

16. Hexosaminidase A, Lysosomal (HEXA1l)
   h2o + n-acetyl-beta-d-galactosaminyl-(1->4)-[alpha-n-acetylneuraminosyl-(2->3)]-beta-d-galactosyl-beta-d-glucosyl-(1<->1)-ceramide anion -> n-acetyl-d-galactosamine + alpha-n-acetylneuraminosyl-(2->3)-beta-d-galactosyl-(1->4)-beta-d-glucosylceramide(1-); gm3  (lysosome)
   Genes: Hexa and (LOC100756951 or LOC100756663 or LOC100766960) and Gm2a

17. Diacylglycerol phosphate kinase (DAGK)
   atp c10h12n5o13p3 + Diacylglycerol -> H+ + adp c10h12n5o10p2 + phosphatidate(2-)  (cytosol)
   Genes: Agk

18. phosphatidate cytidylyltransferase (CDS)
   H+ + phosphatidate(2-) + ctp c9h12n3o14p3 -> diphosphate + cytidine-5'-diphosphate-diacylglycerol  (cytosol)
   Genes: Cds1 or Cds2

19. phosphatidyl-CMP: glycerophosphate phosphatidyltransferase (PGPPT)
   glycerol 3-phosphate + cytidine-5'-diphosphate-diacylglycerol -> H+ + cmp c9h12n3o8p + phosphatidyl glycerol phosphate  (cytosol)
   Genes: Pgs1

20. alkyl acylglycerol phosphoethanolamine transferase (AGLPET)
   H+ + 1-alkyl 2-acylglycerol + cdpethanolamine c11h19n4o11p2 <-> h2o + cmp c9h12n3o8p + 1-alkyl 2-acylglycerol 3-phosphoethanolamine  (cytosol)
   Genes: Cept1

21. phosphatidylinositol synthase (Homo sapiens) (CDIPTr)
   cytidine-5'-diphosphate-diacylglycerol + myo-inositol <-> H+ + 1-phosphatidyl-1d-myo-inositol(1-) + cmp c9h12n3o8p  (cytosol)
   Genes: Cdipt

22. phosphatidylinositol 4-kinase (PIK4)
   atp c10h12n5o13p3 + 1-phosphatidyl-1d-myo-inositol(1-) -> H+ + adp c10h12n5o10p2 + 1-phosphatidyl-1d-myo-inositol 4-phosphate(3-)  (cytosol)
   Genes: Pi4kb or Pi4k2a or Pi4ka

23. phosphatidylinositol 4-phosphate 5-kinase (PI4P5K)
   atp c10h12n5o13p3 + 1-phosphatidyl-1d-myo-inositol 4-phosphate(3-) -> H+ + adp c10h12n5o10p2 + phosphatidylinositol 4,5-bisphosphate  (cytosol)
   Genes: LOC100750926 or Pip5k1a or Pip5k1c

24. phospholipase A2 (phosphatidylinositol) (PLA2_4)
   h2o + 1-phosphatidyl-1d-myo-inositol(1-) -> H+ + r total 2 position + lysophosphatidylinositol  (cytosol)
   Genes: Pla2g4a or Pla2g4c or Pla2g4d or Pla2g4e or Pla2g4f or Pla2g6 or Pnpla1 or Pla2g4b

25. alkyl glycerol phosphate acyltransferase (AGLPT)
   H+ + r total 2 position + o-alkylglycerone phosphate(2-) -> h2o + 1-alkyl 2-acylglycerol 3-phosphate  (cytosol)
   Genes: Agpat1

26. alkyl glycerol phosphate hydrolase (AGLPH)
   h2o + 1-alkyl 2-acylglycerol 3-phosphate -> phosphate + 1-alkyl 2-acylglycerol  (cytosol)

27. CDPethanolamine:1-Alkyl-2-Acylglycerol Ethanolaminephosphotransferase (HMR_7599)
   1-alkyl 2-acylglycerol + cdpethanolamine c11h19n4o11p2 -> cmp c9h12n3o8p + 1-alkyl 2-acylglycerol 3-phosphoethanolamine  (cytosol)
   Genes: Cept1 or Selenoi

28. alkyl acylglycerol phosphocholine transferase (AGLPC)
   cdpcholine c14h25n4o11p2 + 1-alkyl 2-acylglycerol -> H+ + h2o + 1-alkyl 2-acylglycerol 3-phosphocholine + cmp c9h12n3o8p  (cytosol)
   Genes: Cept1

29. Phospholipase A2 - Alkyl Acyl Pchol (PLA2)
   h2o + 1-alkyl 2-acylglycerol 3-phosphocholine -> H+ + 1-alkyl 2-lysoglycerol 3-phosphocholine + r total 2 position  (cytosol)
   Genes: Pla2g4a or Pla2g4c or Pla2g4d or Pla2g4e or Pla2g4f or Pla2g6 or Pnpla1 or LOC100768312 or Pla2g4b or Pla2g6

30. Acyl Coenzyme A:1-Alkyl-Sn-Glycero-3-Phosphocholine O-Acyltransferase (HMR_7614)
   rtotalcoa c + 1-alkyl 2-lysoglycerol 3-phosphocholine -> CoA + 1-alkyl 2-acylglycerol 3-phosphocholine  (cytosol)
   Genes: Lpcat2 or Lpcat3 or LOC103161085 or Lpcat4

31. alkyl glycerol phosphocholine acetyl transferase (PAFS)
   acetyl-coa + 1-alkyl 2-lysoglycerol 3-phosphocholine -> CoA + 1-alkyl 2-acteylglycerol 3-phosphocholine  (cytosol)
   Genes: LOC100768815 or Lpcat2 or LOC103161085 or Lpcat3 or Lpcat4 or Lpgat1

32. Platelet-activating factor acetylhydrolase (PAFH)
   h2o + 1-alkyl 2-acteylglycerol 3-phosphocholine -> H+ + acetate + 1-alkyl 2-lysoglycerol 3-phosphocholine  (cytosol)
   Genes: Pafah2 or (LOC100774126 and Pafah1b3) or Pafah1b1 or LOC100774126 or Pafah1b3

33. Lysophosphatidylinositol acyltransferase (LPIAT)
   rtotalcoa c + lysophosphatidylinositol -> CoA + 1-phosphatidyl-1d-myo-inositol(1-)  (cytosol)
   Genes: Mboat7

34. Phosphatidylglycerol phosphate phosphatase (cho) (PGPP)
   h2o + phosphatidyl glycerol phosphate -> phosphate + phosphatidylglycerol(1-)  (cytosol)
   Genes: Ptpmt1

35. Alpha-Galactosidase, Lysosomal (GLA2l)
   h2o + trihexosyl ceramide -> d-galactose + galactosyl glucosyl ceramide  (lysosome)
   Genes: Gla and Psap

36. Ceramide phosphate Phosphatase (HMR_0767)
   h2o + ceramide 1-phosphate(2-) -> phosphate + n-acylsphingosine  (cytosol)
   Genes: Plpp3 or Plpp1 or Plpp2 or Plpp5 or Plpp7

37. choline phosphate cytididyltransferase (CHLPCTD), EC 2.7.7.15
   H+ + ctp c9h12n3o14p3 + choline phosphate c5h13no4p -> diphosphate + cdpcholine c14h25n4o11p2  (cytosol)
   Genes: Pcyt1a or Pcyt1b

38. choline phosphotransferase (CEPTC)
   Diacylglycerol + cdpcholine c14h25n4o11p2 -> H+ + phosphatidylcholine + cmp c9h12n3o8p  (cytosol)
   Genes: Cept1 or Chpt1

39. Phospholipase A2, cytosolic (PLA2c)
   h2o + phosphatidylcholine -> H+ + lysophosphatidylcholine + r total 2 position  (cytosol)
   Genes: Pla2g6 or Pla2g3 or Pla2g4a or Pla2g12a or Pla2g5 or Pla2g2f or Pla2g4b or Pla2g4e or Pla2g4c or Pla2g4f or LOC100768312 or Pla2g2a or Pla2g2e or Pla2g4d

40. lysophospholipase (LPASE)
   h2o + lysophosphatidylcholine -> H+ + rtotal c + sn-glycero-3-phosphocholine  (cytosol)
   Genes: Pla2g4a or Lypla1 or LOC100759021

41. Glycerophosphodiester phosphodiesterase (Glycerophosphocholine) (GPDDA1), EC 3.1.4.2, 3.1.4.46
   h2o + sn-glycero-3-phosphocholine -> H+ + glycerol 3-phosphate + choline c5h14no  (cytosol)
   Genes: Gpcpd1

42. Phosphatidylserine synthase 1 cho (PSSA1)
   l-serine + phosphatidylcholine <-> phosphatidylserine + choline c5h14no  (cytosol)
   Genes: Ptdss1

43. Phosphatidylserine synthase 2 cho (PSSA2)
   l-serine + phosphatidylethanolamine <-> phosphatidylserine + ethanolamine  (cytosol)
   Genes: LOC100763873 or Ptdss2 or Ptdss1

44. Ethanolamine kinase (ETHAK), EC 2.7.1.82
   atp c10h12n5o13p3 + ethanolamine -> H+ + adp c10h12n5o10p2 + ethanolamine phosphate c2h7no4p  (cytosol)
   Genes: Etnk2 or Etnk1 or (Chkb and Chka)

45. phosphoethanolamine cytidyltransferase (PETHCT), EC 2.7.7.14
   H+ + ctp c9h12n3o14p3 + ethanolamine phosphate c2h7no4p -> diphosphate + cdpethanolamine c11h19n4o11p2  (cytosol)
   Genes: Pcyt2

46. ethanolamine phosphotransferase (CEPTE), EC 2.7.8.1
   Diacylglycerol + cdpethanolamine c11h19n4o11p2 -> H+ + phosphatidylethanolamine + cmp c9h12n3o8p  (cytosol)
   Genes: Cept1 or Selenoi

47. GapFill-R02056
   s-adenosyl-l-methionine + phosphatidylethanolamine <-> s-adenosyl-l-homocysteine + phosphatidyl-n-methylethanolamine  (cytosol)
   Genes: Pemt

48. RE0066 (RE0066C), EC 2.1.1.103, 2.1.1.16, 2.1.1.71
   s-adenosyl-l-methionine + phosphatidyl-n-methylethanolamine -> 2 H+ + s-adenosyl-l-homocysteine + phosphatidyl-n-dimethylethanolamine  (cytosol)

49. S-Adenosyl-L-Methionine:Phosphatidyl-N-Dimethylethanolamine N-Methyltransferase (RE3511C), EC 2.1.1.16, 2.1.1.71
   s-adenosyl-l-methionine + phosphatidyl-n-dimethylethanolamine -> s-adenosyl-l-homocysteine + phosphatidylcholine  (cytosol)
   Genes: Pemt

50. Phospholipase D (HMR_0642)
   h2o + phosphatidylethanolamine -> H+ + phosphatidate(2-) + ethanolamine  (cytosol)
   Genes: Pld1 or Pld3 or Pld2 or Pld4

51. S-Adenosyl-L-Methionine:Phosphatidylethanolamine N-Methyltransferase (HMR_0653)
   s-adenosyl-l-methionine + phosphatidylethanolamine -> 2 H+ + s-adenosyl-l-homocysteine + pe-nme-ld-pool  (cytosol)
   Genes: Pemt

52. S-Adenosyl-L-Methionine:Phosphatidyl-N-Methylethanolamine N-Methyltransferase (HMR_0654)
   s-adenosyl-l-methionine + pe-nme-ld-pool -> H+ + s-adenosyl-l-homocysteine + phosphatidyl-n-dimethylethanolamine  (cytosol)
   Genes: Pemt

53. phospholipase A2 (phosphatidylethanolamine) (PLA2_5)
   h2o + phosphatidylethanolamine -> H+ + lysophosphatidylethanolamine + r total 2 position  (cytosol)
   Genes: Pla2g4d or Pla2g4f or Pla2g4b or Pla2g3 or Pla2g2f or LOC100761323 or Pla2g5 or Pla2g10 or Pla2g2d or Pla2g2e or Pla2g2a

54. Lysophospholipase (HMR_0645)
   h2o + lysophosphatidylethanolamine -> H+ + r total 2 position + sn-glycerol-3-pe  (cytosol)
   Genes: Lypla2 or Pnpla6 or Pla2g15 or Pla2g4a or Pnpla7 or Pnpla8 or Plb1 or Aspg or Clcf1

55. Sn-Glycero-3-Phosphoethanolamine Glycerophosphohydrolase (HMR_0646)
   h2o + sn-glycerol-3-pe -> H+ + glycerol 3-phosphate + ethanolamine  (cytosol)
   Genes: Gpcpd1

56. glycerol-3-phosphate acyltransferase (GPAM)
   glycerol 3-phosphate + rtotalcoa c -> CoA + lysophosphatidic acid  (cytosol)
   Genes: Gpam or Gpat3 or Gpat4 or Gpat2

57. Lysophosphatidylethanolamine acyltransferase (LPEAT)
   lysophosphatidylethanolamine + rtotalcoa c -> CoA + phosphatidylethanolamine  (cytosol)
   Genes: Lpcat2 or Lpcat3 or LOC103161085 or Lpcat4

58. BiGGRxn49
   H+ + phosphatidylserine <-> co2 + phosphatidylethanolamine  (cytosol)
   Genes: Pisd

59. Sphinganine 1-phosphate aldolase (r0537)
   ethanolamine phosphate c2h7no4p + hexadecanal c16h32o -> sphinganine 1 phosphate c18h39no5p  (cytosol)
   Genes: Sgpl1

60. phospholipase A2 (phosphatidylserine) (PLA2_3)
   h2o + phosphatidylserine -> H+ + r total 2 position + lysophosphatidylserine  (cytosol)
   Genes: Ddhd1 or Pla1a

61. Lysophosphatidylserine acyltransferase (LPSAT)
   rtotalcoa c + lysophosphatidylserine -> CoA + phosphatidylserine  (cytosol)
   Genes: Lpcat3 or Lpcat4 or Mboat1

62. Lysophosphatidylcholine acyltransferase (LPCAT)
   rtotalcoa c + lysophosphatidylcholine -> CoA + phosphatidylcholine  (cytosol)
   Genes: LOC100768815 or Lpcat2 or LOC103161085 or Lpcat3 or Lpcat4

63. dilysocardiolipin acyltransferase (DLCLAT)
   H+ + rtotalcoa c + 2,2'-dilysocardiolipin -> CoA + monolysocardiolipin  (cytosol)
   Genes: Lclat1

64. phospholipase A2 (monolysocardiolipin) (PLA2_8)
   h2o + monolysocardiolipin -> 2 H+ + r total 2 position + 2,2'-dilysocardiolipin  (cytosol)
   Genes: Pla2g4a or Pla2g4c or Pla2g4d or Pla2g4e or Pla2g4f or Pla2g6 or Pnpla1 or Pla2g4b

65. alkaline phosphatase (ALKP), EC 3.1.3, 3.1.3.1, 3.1.3.2
   h2o + dihydroxyacetone phosphate -> phosphate + glycerone, dihydroxyacetone  (cytosol)
   Genes: LOC100751774 or Alpl or LOC100751196 or LOC113833527 or LOC100750903

66. dihydroxyacetone kinase (DHAK), EC 2.7.1.29
   atp c10h12n5o13p3 + glycerone, dihydroxyacetone -> H+ + adp c10h12n5o10p2 + dihydroxyacetone phosphate  (cytosol)
   Genes: Tkfc